Cardiolipin Biosynthesis CL(14:0/i-17:0/18:2(9Z,11Z)/18:2(9Z,11Z)) (SMP0203826)

Organism: Homo sapiens
Category: Metabolite Pathway / Metabolic

Summary:
Cardiolipin (CL) is an important component of the inner mitochondrial membrane where it constitutes about 20% of the total lipid composition. It is essential for the optimal function of numerous enzymes that are involved in mitochondrial energy metabolism (Wikipedia). Cardiolipin biosynthesis occurs mainly in the mitochondria, but there also exists an alternative synthesis route for CDP-diacylglycerol that takes place in the endoplasmic reticulum. This second route may supplement this pathway. All membrane-localized enzymes are coloured dark green in the image. First, dihydroxyacetone phosphate (or glycerone phosphate) from glycolysis is used by the cytosolic enzyme glycerol-3-phosphate dehydrogenase [NAD(+)] to synthesize sn-glycerol 3-phosphate. Second, the mitochondrial outer membrane enzyme glycerol-3-phosphate acyltransferase esterifies an acyl-group to the sn-1 position of sn-glycerol 3-phosphate to form 1-acyl-sn-glycerol 3-phosphate (lysophosphatidic acid or LPA). Third, the enzyme 1-acyl-sn-glycerol-3-phosphate acyltransferase converts LPA into phosphatidic acid (PA or 1,2-diacyl-sn-glycerol 3-phosphate) by esterifying an acyl-group to the sn-2 position of the glycerol backbone. PA is then transferred to the inner mitochondrial membrane to continue cardiolipin synthesis. Fourth, magnesium-dependent phosphatidate cytidylyltransferase catalyzes the conversion of PA into CDP-diacylglycerol. Fifth, CDP-diacylglycerol--glycerol-3-phosphate 3-phosphatidyltransferase synthesizes phosphatidylglycerophosphate (PGP). Sixth, phosphatidylglycerophosphatase and protein-tyrosine phosphatase dephosphorylates PGP to form phosphatidylglycerol (PG). Last, cardiolipin synthase catalyzes the synthesis of cardiolipin by transferring a phosphatidyl group from a second CDP-diacylglycerol to PG. It requires a divalent metal cation cofactor.

Reactions among these elements:
1. Dihydroxyacetone phosphate + NADH => Glycerol 3-phosphate + NAD; catalyst: Glycerol-3-phosphate dehydrogenase [NAD(+)], cytoplasmic (GPD1)
2. Tetradecanoyl-CoA  + Glycerol 3-phosphate => Coenzyme A + LysoPA(14:0/0:0); catalyst: Glycerol-3-phosphate acyltransferase (GPAM), glycerol-3-phosphate acyltransferase

Proteins:
Glycerol-3-phosphate dehydrogenase [NAD(+)], cytoplasmic (GPD1, P21695); 1-Acyl-sn-glycerol-3-phosphate acyltransferase epsilon (AGPAT5, Q9NUQ2); Phosphatidate cytidylyltransferase 2 (CDS2, O95674); CDP-diacylglycerol--glycerol-3-phosphate 3-phosphatidyltransferase, mitochondrial (PGS1, Q32NB8); Phosphatidylglycerophosphatase and protein-tyrosine phosphatase 1 (PTPMT1, Q8WUK0); Cardiolipin synthase (CRLS1, Q9UJA2); Glycerol-3-phosphate acyltransferase

Genes in the diagram:
GPAM

Metabolites:
CDP-DG(18:2(9Z,11Z)/18:2(9Z,11Z)); Coenzyme A; Cytidine monophosphate; Cytidine triphosphate; Dihydroxyacetone phosphate; Glycerol 3-phosphate; Hydrogen Ion; Isoheptadecanoyl-CoA; LysoPA(14:0/0:0); NAD; NADH; PA(14:0/i-17:0); PG(16:0/16:0); Phosphate; Pyrophosphate; Tetradecanoyl-CoA ; Water

References:
PMID 16678169, PMID 21173190, PMID 22409430, PMID 18238778, PMID 24549054, PMID 7772607, PMID 14702039, PMID 17974005